One subsystem of GCA_900200035.1 (dienerlab/2026_strain_course), a genome-scale metabolic model of an organism or community that the file does not name: 8 reactions and 21 genes.

1. ATP phosphohydrolase (protein-secreting), EC 7.3.2.7
   H2O + ATP -> Phosphate + H+ + ADP  (cytosol)
   Genes: FZTC01000003_1_77 or FZTC01000003_1_67 or FZTC01000009_1_37 or FZTC01000010_1_142 or FZTC01000015_1_132 or FZTC01000015_1_239 or FZTC01000015_1_240 or FZTC01000015_1_259 or FZTC01000015_1_822 or FZTC01000017_1_222 or FZTC01000017_1_288 or FZTC01000019_1_161 or FZTC01000019_1_694 or FZTC01000020_1_105 or FZTC01000021_1_65 or FZTC01000023_1_77 or FZTC01000028_1_4 or FZTC01000042_1_3 or FZTC01000052_1_79

2. UDP-N-acetyl-D-glucosamine 2-epimerase, EC 5.1.3.14
   H2O + UDP-N-acetylglucosamine -> UDP + N-Acetyl-D-mannosamine  (cytosol)
   Genes: FZTC01000007_1_31

3. UDP-N-acetyl-D-glucosamine 2-epimerase, EC 5.1.3.14
   UDP-N-acetylglucosamine <-> UDP-N-acetyl-D-mannosamine  (cytosol)
   Genes: FZTC01000007_1_31

4. N-acetyl-D-mannosamine N-acetylmannosaminohydrolase, EC 5.1.3.14
   H2O + UDP-N-acetyl-D-mannosamine -> UDP + N-Acetyl-D-mannosamine  (cytosol)
   Genes: FZTC01000007_1_31

5. Teichoic acid (unsubstituted) export, EC 7.5.2.4
   Prenol-45n teichoic acid + Peptidoglycan polymer (n-1 subunits) <-> H+ + Undecaprenylphosphate + glycerol teichoic acid (n=45), linked, unsubstituted  (cytosol)
   Genes: FZTC01000021_1_65

6. UDP-N-acetyl-D-glucosamine:undecaprenyl-phosphate N-acetyl-D-glucosamine phosphotransferase, EC 2.7.8.33
   UDP-N-acetylglucosamine + Undecaprenylphosphate <-> UMP + Undecaprenyl diphospho N-acetyl-glucosamine  (cytosol)
   Genes: FZTC01000007_1_29

7. Teichoic acid (glucose substituted) export, EC 7.5.2.4
   Peptidoglycan polymer (n-1 subunits) + Prenol-45n teichoic acid-glucose substituted <-> H+ + Undecaprenylphosphate + glycerol teichoic acid (n=45), linked, glucose substituted  (cytosol)
   Genes: FZTC01000021_1_65

8. Teichoic acid (D-alanine substituted) export, EC 7.5.2.4
   Peptidoglycan polymer (n-1 subunits) + Prenol-45n teichoic acid-alanine substituted <-> H+ + Undecaprenylphosphate + glycerol teichoic acid (n=45), linked, D-ala substituted  (cytosol)
   Genes: FZTC01000021_1_65

Genes: FZTC01000003_1_77, FZTC01000003_1_67, FZTC01000009_1_37, FZTC01000010_1_142, FZTC01000015_1_132, FZTC01000015_1_239, FZTC01000015_1_240, FZTC01000015_1_259, FZTC01000015_1_822, FZTC01000017_1_222, FZTC01000017_1_288, FZTC01000019_1_161, FZTC01000019_1_694, FZTC01000020_1_105, FZTC01000021_1_65, FZTC01000023_1_77, FZTC01000028_1_4, FZTC01000042_1_3, FZTC01000052_1_79, FZTC01000007_1_31, FZTC01000007_1_29

Subsystem: poly(ribitol phosphate) wall teichoic acid biosynthesis I (B. subtilis)